A KEGG organism pathway
Organism: Salmonella enterica subsp. enterica serovar Typhimurium ST4/74 (Prokaryotes > Bacteria > Enterobacteria > Salmonella)
Projected from a reference pathway through KEGG orthologs, so not all of it need apply to this organism.

Reactions:
  L-Methionine => S-Adenosyl-L-methionine. Orthophosphate + Diphosphate + S-Adenosyl-L-methionine <=> ATP + L-Methionine + H2O (R00177, EC 2.5.1.6). Catalysed by S-adenosylmethionine synthetase: metK (STM474_3238).
  cis-beta-D-Glucosyl-2-hydroxycinnamate => cis-2-Hydroxycinnamate. cis-beta-D-Glucosyl-2-hydroxycinnamate + H2O <=> cis-2-Hydroxycinnamate + D-Glucose (R04998, EC 3.2.1.21). Catalysed by beta-glucosidase: bglX (STM474_2255).
  3-Dehydroshikimate => 3,5-Dehydroshikimate. 3-Dehydroshikimate + NADP+ <=> 3,5-Dehydroshikimate + NADPH + H+ (R12885, EC 1.1.1.25). Catalysed by shikimate dehydrogenase: aroE (STM474_3566), aroE (STM474_4038).

Compounds on the reference map, across all species:
S-Adenosyl-L-methionine; Acetyl-CoA; Oxaloacetate; L-Aspartate; L-Methionine; Phosphoenolpyruvate; L-Tryptophan; L-Phenylalanine; L-Tyrosine; Malonyl-CoA; Anthranilate; Agmatine; p-Coumaroyl-CoA; Chorismate; Prephenate; Caffeoyl-CoA; Geranylgeranyl diphosphate; Feruloyl-CoA; trans-Cinnamate; trans,trans-Farnesyl diphosphate; Indole; Shikimate; Coniferyl alcohol; Squalene; Bergaptol; Xanthotoxol; (S)-2,3-Epoxysqualene; 1-O-Galloyl-beta-D-glucose; 3-(2-Hydroxyphenyl)propanoate; Gallate; Scopolin; Bergapten; Scopoletin; trans-2-Hydroxycinnamate; Xanthotoxin; Isopimpinellin; Dihydrocoumarin; 3-Dehydroshikimate; 5-Hydroxyxanthotoxin; Indoleglycerol phosphate; p-Coumaroylagmatine; Pentagalloylglucose; DIMBOA-glucoside; trans-beta-D-Glucosyl-2-hydroxycinnamate; Nicotianamine; (+)-Pinoresinol; cis-2-Hydroxycinnamate; cis-beta-D-Glucosyl-2-hydroxycinnamate; Coumarin; Zeaxanthin; Dronabinol; Cannabidiol; Gramine; Hordatine A; Hordatine B; Crocetin; Crocin; beta-Amyrin; Echinocystic acid; Ginsenoside Rg1; Quillaic acid; Angelicin; Esculetin; Fraxetin; Marmesin; Psoralen; Scoparone; Umbelliferone; Deoxypodophyllotoxin; Dihydroanhydropodorhizol; Lariciresinol; Matairesinol; Cannabidiolic acid; Podophyllotoxin; 3-Hydroxyindolin-2-one; Indolin-2-one; 2'-Deoxymugineic acid; 3''-Deamino-3''-oxonicotianamine; Mugineic acid; 3-Epihydroxymugineic acid; 3-Epihydroxy-2'-deoxymugineic acid; HBOA; DIBOA; DIBOA-glucoside; Picrocrocin; Safranal; Oleanolic acid; trans-Crocetin (beta-D-glucosyl) (beta-D-gentibiosyl) ester; TRIBOA-glucoside; Isoscopoletin; Osthenol; Demethylsuberosin; Secoisolariciresinol; Feruloylagmatine; (+)-Columbianetin; Crocetin dialdehyde; (3S)-3-Hydroxycyclocitral; Dammarenediol-II; beta-D-Glucosyl crocetin; Bis(beta-D-glucosyl) crocetin; beta-D-Gentiobiosyl crocetin; Cannabigerolate; 3,5,7-Trioxododecanoyl-CoA; 2,4-Dihydroxy-6-pentylbenzoate; (-)-Lariciresinol; (-)-Pinoresinol; (+)-Secoisolariciresinol; Ginsenoside Rb1; Protopanaxadiol; Protopanaxatriol; Ginsenoside Rd; Ginsenoside Rg3; Ginsenoside F2; Ginsenoside F1; beta-Citraurin; Bursehernin; (-)-5'-Demethylyatein; Pluviatolide; 6-Hydroxyferuloyl-CoA; 3-(Aminomethyl)indole; (1H-Indol-3-yl)-N-methylmethanamine; Delta9-Tetrahydrocannabinolate; Sideretin; 2,4-Dihydroxycinnamoyl-CoA; Ginsenoside C-K; (20S)-Ginsenoside Rh2; Ginsenoside Rh1; Bergamottin; Epoxybergamottin; 6',7'-Dihydroxybergamottin; 3,5-Dehydroshikimate; 5,8-Dihydroxypsoralen; 8-Hydroxybergapten; 6,7,8-Trihydroxycoumarin; Quillaic acid 3-O-beta-D-glucuronide; Quillaic acid 3-O-beta-D-galactosyl-1,2-beta-D-glucuronide; Quillaic acid 3-O-beta-D-xylosyl-1,3-(beta-D-galactosyl-1,2)-beta-D-glucuronide; Quillaic acid 3-O-alpha-L-rhamnosyl-1,3-(beta-D-galactosyl-1,2)-beta-D-glucuronide; Quillaic acid 3-O-beta-D-xylosyl-1,3-(beta-D-galactosyl-1,2)-beta-D-glucuronide-28-O-beta-D-fucoside; Quillaic acid 3-O-alpha-L-rhamnosyl-1,3-(beta-D-galactosyl-1,2)-beta-D-glucuronide-28-O-beta-D-fucoside; Quillaic acid 3-O-beta-D-xylosyl-1,3-(beta-D-galactosyl-1,2)-beta-D-glucuronide-28-O-alpha-L-rhamnosyl-1,2-beta-D-fucoside; Quillaic acid 3-O-alpha-L-rhamnosyl-1,3-(beta-D-galactosyl-1,2)-beta-D-glucuronide-28-O-alpha-L-rhamnosyl-1,2-beta-D-fucoside; Quillaic acid 3-O-beta-D-xylosyl-1,3-(beta-D-galactosyl-1,2)-beta-D-glucuronide-28-O-beta-D-xylosyl-1,4-alpha-L-rhamnosyl-1,2-beta-D-fucoside; Quillaic acid 3-O-alpha-L-rhamnosyl-1,3-(beta-D-galactosyl-1,2)-beta-D-glucuronide-28-O-beta-D-xylosyl-1,4-alpha-L-rhamnosyl-1,2-beta-D-fucoside; Quillaic acid 3-O-beta-D-xylosyl-1,3-(beta-D-galactosyl-1,2)-beta-D-glucuronide-28-O-beta-D-xylosyl-1,3-beta-D-xylosyl-1,4-alpha-L-rhamnosyl-1,2-beta-D-fucoside; Quillaic acid 3-O-alpha-L-rhamnosyl-1,3-(beta-D-galactosyl-1,2)-beta-D-glucuronide-28-O-beta-D-xylosyl-1,3-beta-D-xylosyl-1,4-alpha-L-rhamnosyl-1,2-beta-D-fucoside; Quillaic acid 3-O-beta-D-xylosyl-1,3-(beta-D-galactosyl-1,2)-beta-D-glucuronide-28-O-beta-D-apiosyl-1,3-beta-D-xylosyl-1,4-alpha-L-rhamnosyl-1,2-beta-D-fucoside; Quillaic acid 3-O-alpha-L-rhamnosyl-1,3-(beta-D-galactosyl-1,2)-beta-D-glucuronide-28-O-beta-D-apiosyl-1,3-beta-D-xylosyl-1,4-alpha-L-rhamnosyl-1,2-beta-D-fucoside; Quillaic acid 3-O-beta-D-xylosyl-1,3-(beta-D-galactosyl-1,2)-beta-D-glucuronide 28-O-beta-D-apiosyl-1,3-beta-D-xylosyl-1,4-(beta-D-glucosyl-1,3)-alpha-L-rhamnosyl-1,2-(alpha-L-rhamnosyl-1,3)-4-O-acetyl-beta-D-fucoside

Name of this pathway: Biosynthesis of various plant secondary metabolites - Salmonella enterica subsp. enterica serovar Typhimurium ST4/74
KEGG pathway seb00999
Class: Metabolism > Biosynthesis of other secondary metabolites

Related pathways:
  Glycolysis / Gluconeogenesis; Citrate cycle (TCA cycle); Cysteine and methionine metabolism; Phenylalanine, tyrosine and tryptophan biosynthesis; Terpenoid backbone biosynthesis
